Path2Models BMID000000141491: Ascorbate and aldarate metabolism
Organism: Herminiimonas arsenicoxydans
2 reactions and 2 genes.
The model assigns no subsystems; reactions are grouped by the KEGG pathway of their KEGG reaction, so a group may be only a fragment of its pathway. Arrows are two-way because the pipeline did not curate directions.

1. R07671 (MNXR60472_i), EC 2.7.1.69
   ascorbate + Protein N(pi)-phospho-L-histidine ⇌ Protein histidine + L-ascorbate-6-phosphate  (intracellular)
   Genes: HEAR0147

2. L-Gulono-1,4-lactone lactonohydrolase (MNXR5652_i), EC 3.1.1.17, 3.1.1.25
   H2O + L-gulono-1,4-lactone ⇌ H(+) + L-gulonate  (intracellular)
   Genes: MetaCyc_GJCA_211_MONOMER

Genes: HEAR0147, MetaCyc_GJCA_211_MONOMER